Organism: Escherichia coli (strain K12 / MC4100 / BW2952)
Category: Metabolite Pathway / Metabolic
Propagated by homology from SMP0641551

Description
Phospholipids are membrane components in E. coli. The major phospholipids of E. coli are phosphatidylethanolamine, phosphatidylglycerol, and cardiolipin. All phospholipids contain sn-glycerol-3-phosphate esterified with fatty acids at the sn-1 and sn-2 positions. The reaction starts from a glycerone phosphate (dihydroxyacetone phosphate) produced in glycolysis. The glycerone phosphate is transformed into an sn-glycerol 3-phosphate (glycerol 3 phosphate) by NADPH-driven glycerol-3-phosphate dehydrogenase. sn-Glycerol 3-phosphate is transformed to a 1-acyl-sn-glycerol 3-phosphate (lysophosphatidic acid). This can be achieved by an sn-glycerol-3-phosphate acyltransferase that interacts either with a long-chain acyl-CoA or with an acyl-[acp]. The 1-acyl-sn-glycerol 3-phosphate is transformed into a 1,2-diacyl-sn-glycerol 3-phosphate (phosphatidic acid) through a 1-acylglycerol-3-phosphate O-acyltransferase. This compound is then converted into a CPD-diacylglycerol through a CTP phosphatidate cytididyltransferase. CPD-diacylglycerol can be transformed either into an L-1-phosphatidylserine or an L-1-phosphatidylglycerol-phosphate through a phosphatidylserine synthase or a phosphatidylglycerophosphate synthase, respectively. The L-1-phosphatidylserine transforms into L-1-phosphatidylethanolamine through a phosphatidylserine decarboxylase. On the other hand, L-1-phosphatidylglycerol-phosphate gets transformed into an L-1-phosphatidyl-glycerol through a phosphatidylglycerophosphatase. These 2 products combine to produce a cardiolipin and an ethanolamine. The L-1 phosphatidyl-glycerol can also interact with cardiolipin synthase resulting in a glycerol and a cardiolipin.

Pathway: Cardiolipin Biosynthesis CL(i-19:0/10:0/i-19:0/10:0) (SMP0670543)